iEZ481_PCA_Gluc (JuBiotech/Supplement_to_Heinzel_et_al._MaxEnt_2024): Glutamate metabolism
Organism: an organism or community that the file does not name
3 reactions and 3 genes.

1. gdh
   h + nadph + akg + nh3 <=> h2o + nadp + glu-L  (cytoplasm)
   Genes: gdh

2. glnA
   atp + glu-L + nh3 => 3 h + adp + pi + gln-L  (cytoplasm)
   Genes: glnA

3. gltBD
   h + nadph + akg + gln-L => nadp + 2 glu-L  (cytoplasm)
   Genes: gltBD

Genes: gltBD, gdh, glnA